Organism: Saccharomyces cerevisiae
Category: Metabolite Pathway / Metabolic

Summary:
The biosynthesis of cardiolipin (CL) begins in the endoplasmic reticulum. Glycerone phosphate interacts with an NADPH resulting in the release of NADP and glycerol 3-phosphate. Glycerol 3-phosphate reacts with glycerol-3-phosphate O-acyltransferase resulting in the release of 1-acyl-sn-glycerol 3-phosphate (lysophosphatidic acid or LysoPA). The resulting compound reacts with an acyl-CoA via lysophosphatidate acyltransferase, resulting in the release of a phosphatidic acid (PA or 1,2-diacyl-sn-glycerol 3-phosphate). Phosphatidic acid is transported to the mitochondrial outer membrane. Once in, it gets transported into the mitochondrial inner membrane. The phosphatidic acid reacts with cytidine triphosphate through a phosphatidate cytidyltransferase resulting in the release of a CDP-diacylglycerol (CDP-DG). The resulting compound reacts with a glycerol 3-phosphate through a CDP-diacylglycerol-glycerol-3-phosphate 3-phosphatidyltransferase resulting in the release of cytidine monophosphate and phosphatidylglycerophosphate (PGP). PGP reacts with phosphatidylglycerophosphatase GEP4 resulting in the release of phosphatidylglycerol (PG). PG reacts with a CDP-DG through a cardiolipin synthase resulting in the release of CL and cytidine monophosphate. Cardiolipin remodelling begins with the removal of an acyl chain to form 1-monolysocardiolipin (1-MLCL) via the lipase Cld1p. This is followed by the enzyme Taz1p transferring an acyl chain from a phospholipid (e.g. phosphatidylcholine) to reform cardiolipin.

Reactions and transport:
1. Hydrogen Ion + Glycerone phosphate + NADPH => NADP + Glycerol 3-phosphate
2. (2E)-Hexadecenoyl-CoA + Glycerol 3-phosphate => Coenzyme A + 1-palmitoylglycerol 3-phosphate; catalyst: Glycerol-3-phosphate O-acyltransferase (GPT2, SCT1)
3. Palmityl-CoA + 1-palmitoylglycerol 3-phosphate => Coenzyme A + PA(14:1(11Z)/14:1(11Z)); catalyst: oleoyl-CoA: lysophosphatidate acyltransferase (LOA1, ALE1, TGL4, SLC1, TGL5)
4. Transport: PA(14:1(11Z)/14:1(11Z)) [Mitochondrial Outer Membrane] => PA(14:1(11Z)/14:1(11Z)) [Inner Membrane]; transporter: Ups1/Mdm35p heterodimer (UPS1, MDM35)
5. Transport: PA(14:1(11Z)/14:1(11Z)) [Endoplasmic Reticulum] => PA(14:1(11Z)/14:1(11Z)) [Mitochondrial Outer Membrane]; transporter: ERMES COMPLEX (MMM1, MDM12, MDM10, MDM34)
6. Cytidine triphosphate + PA(14:1(11Z)/14:1(11Z)) + Hydrogen Ion => Pyrophosphate + CDP-DG(14:1(11Z)/14:1(11Z)); catalyst: Phosphatidate cytidylyltransferase (CDS1, TAM41); EC 2.7.7.41
7. CDP-DG(14:1(11Z)/14:1(11Z)) + Glycerol 3-phosphate => Cytidine monophosphate + PGP(16:0/16:0) + Hydrogen Ion; catalyst: CDP-diacylglycerol--glycerol-3-phosphate 3-phosphatidyltransferase (PGS1); EC 2.7.8.5
8. Water + PGP(16:0/16:0) => PG(16:0/16:0) + Phosphate; catalyst: Phosphatidylglycerophosphatase GEP4, mitochondrial (GEP4); EC 3.1.3.27
9. PG(16:0/16:0) + CDP-DG(16:0/18:0) => Cytidine monophosphate + CL(14:1(11Z)/14:1(11Z)/16:0/18:0) + Hydrogen Ion; catalyst: Cardiolipin synthase (CMP-forming) (CRD1); EC 2.7.8.41
10. CL(14:1(11Z)/14:1(11Z)/16:0/18:0) => CL(14:1(11Z)/14:1(11Z)/16:0/18:0) (the change is not specified)
11. CL(14:1(11Z)/14:1(11Z)/16:0/18:0) => 1-MLCL(0:0/16:0/16:0/16:0); catalyst: lipase Cldp1 (CENPK1137D_3078)
12. 1-MLCL(0:0/16:0/16:0/16:0) => 2-MLCL(16:0/16:0/16:0/0:0)
13. 2-MLCL(16:0/16:0/16:0/0:0) => 2-MLCL(16:0/16:0/16:0/0:0) (the change is not specified)
14. 2-MLCL(16:0/16:0/16:0/0:0) => CL(14:1(11Z)/14:1(11Z)/16:0/18:0); catalyst: transacylase Taz1p (CENPK1137D_1833)

Proteins:
Glycerol-3-phosphate O-acyltransferase 2 (GPT2, P36148); Glycerol-3-phosphate O-acyltransferase 1 (SCT1, P32784); acyl-CoA:lyso-phospholipid acyltransferase (ALE1, Q08548); Probable 1-acyl-sn-glycerol-3-phosphate acyltransferase (SLC1, P33333); Lipase 4 (TGL4, P36165); Lysophosphatidic acid:oleoyl-CoA acyltransferase 1 (LOA1, Q06508); Lipase 5 (TGL5, Q12043); CDP-diacylglycerol--glycerol-3-phosphate 3-phosphatidyltransferase (PGS1, P25578); Phosphatidate cytidylyltransferase, mitochondrial (TAM41, P53230); Phosphatidylglycerophosphatase GEP4, mitochondrial (GEP4, P38812); Protein UPS1, mitochondrial (UPS1, Q05776); Mitochondrial distribution and morphology protein 34 (MDM34, P53083); Phosphatidate cytidylyltransferase (CDS1, P38221); Mitochondrial distribution and morphology protein 35 (MDM35, O60200); Maintenance of mitochondrial morphology protein 1 (MMM1, P41800); Mitochondrial distribution and morphology protein 10 (MDM10, P18409); Mitochondrial distribution and morphology protein 12 (MDM12, Q92328); Cardiolipin synthase (CMP-forming) (CRD1, Q07560); lipase Cldp1 (CENPK1137D_3078, N1P9W4); transacylase Taz1p (CENPK1137D_1833, N1NWI7)

Metabolites:
(2E)-Hexadecenoyl-CoA; 1-MLCL(0:0/16:0/16:0/16:0); 1-palmitoylglycerol 3-phosphate; 2-MLCL(16:0/16:0/16:0/0:0); CDP-DG(14:1(11Z)/14:1(11Z)); CDP-DG(16:0/18:0); CL(14:1(11Z)/14:1(11Z)/16:0/18:0); Coenzyme A; Cytidine monophosphate; Cytidine triphosphate; Glycerol 3-phosphate; Glycerone phosphate; Hydrogen Ion; NADP; NADPH; PA(14:1(11Z)/14:1(11Z)); PG(16:0/16:0); PGP(16:0/16:0); Palmityl-CoA; Phosphate; Pyrophosphate; Water

References:
PMID 8196651, PMID 7961476, PMID 15210723, PMID 7476212, PMID 8789261, PMID 9169874, PMID 11544256, PMID 8196765, PMID 24374639, PMID 7608137, PMID 1332308, PMID 8972579, PMID 8203164

Pathway: Cardiolipin Biosynthesis CL(14:1(11Z)/14:1(11Z)/16:0/18:0) (SMP0008532, PW009390)